A KEGG organism pathway
Organism: Bacillus pumilus MTCC B6033 (Prokaryotes > Bacteria > Bacilli > Bacillus)
Projected from a reference pathway through KEGG orthologs, so not all of it need apply to this organism.
Only part of this genome's gene assignments is listed here.

Interactions and regulation (reference wiring, genes placed by orthology):
* Key: -> activation, -| inhibition, => induced expression, =| repressed expression, --- binding, -+- dissociation, ..> indirect effect, -/- lost interaction, ... state change.
* BW16_13395 [dltD] --- BW16_13405 [dltB]
* BW16_13400 [dltC] --- D-Alanine

Genes:
* BW16_00930: N-acetylmuramoyl-L-alanine amidase [K01448; EC 3.5.1.28]
* BW16_09040: N-acetylmuramoyl-L-alanine amidase [K01448; EC 3.5.1.28]
* BW16_13005: N-acetylmuramoyl-L-alanine amidase [K01448; EC 3.5.1.28]
* BW16_17165: N-acetylmuramoyl-L-alanine amidase [K01448; EC 3.5.1.28]
* BW16_17170: N-acetylmuramoyl-L-alanine amidase [K01448; EC 3.5.1.28]
* BW16_13410: alanine-phosphoribitol ligase [K03367; EC 6.1.1.13]
* BW16_13405: membrane protein involved in D-alanine export [K03739]
* BW16_13395: D-alanine transfer protein [K03740]
* BW16_06720: serine protease [K04771; EC 3.4.21.107]
* BW16_15935: serine protease [K04771; EC 3.4.21.107]
* BW16_13400: alanine-phosphoribitol ligase [K14188; EC 6.1.1.13]
* BW16_04235: phosphatidylglycerol lysyltransferase [K14205; EC 2.3.2.3]

Name of this pathway: Cationic antimicrobial peptide (CAMP) resistance - Bacillus pumilus MTCC B6033
KEGG pathway bpum01503
Class: Human Diseases > Drug resistance: antimicrobial
